One subsystem of Genome-scale model of Yarrowia lipolytica W29 (yhong075-sketch/iyali26_gem), a genome-scale metabolic model of Yarrowia lipolytica: 31 reactions and 34 genes.

1. amidase, EC 3.5.1.4, 6.3.5.7
   H2O + 4-guanidinobutanamide -> ammonium + 4-guanidinobutanoic acid + H+_p+1  (cytoplasm)
   Genes: (COBRAProtein165 [YALI1E14619g] and YALI1_E41276g [YALI1E41276g] and YALI1_F21875g [YALI1F21875g]) or COBRAProtein168 [YALI1F30703g]

2. allophanate hydrolase, EC 3.5.1.54
   H+_p+1 + H2O + urea-1-carboxylic acid -> 2 ammonium + 2 CO2  (cytoplasm)
   Genes: YALI1_B19217g [YALI1B19217g] or COBRAProtein153 [YALI1E08620g] or YALI1_E41754g [YALI1E41754g]

3. argininosuccinate lyase, EC 4.3.2.1
   (N(omega)-L-arginino)succinic acid + H+_p+1 <-> fumarate + L-arginine  (cytoplasm)
   Genes: YALI1_D34865g [YALI1D34865g]

4. arginase, EC 3.5.3.1
   H2O + L-arginine -> urea + ornithine  (cytoplasm)
   Genes: COBRAProtein173 [YALI1E08937g]

5. urea carboxylase, EC 6.3.4.6
   ATP + bicarbonate + urea -> phosphate + ADP + urea-1-carboxylic acid  (cytoplasm)
   Genes: YALI1_B19217g [YALI1B19217g] or COBRAProtein153 [YALI1E08620g] or YALI1_E41754g [YALI1E41754g]

6. ornithine carbamoyltransferase, EC 2.1.3.3
   ornithine + carbamoyl phosphate -> H+_p+1 + phosphate + L-citrulline  (cytoplasm)
   Genes: YALI1_D18130g [YALI1D18130g]

7. arginine-specific carbamoyl-phosphate synthase (glutamine-hydrolysing), EC 6.3.5.5, 3.5.1.2, 6.3.4.16
   H2O + L-glutamine + 2 ATP + bicarbonate + H+_p+1 -> phosphate + L-glutamate + 2 ADP + carbamoyl phosphate  (cytoplasm)
   Genes: YALI1_C33005g [YALI1C33005g] and COBRAProtein182 [YALI1D09420g]

8. glutamate 5-kinase, EC 2.7.2.11
   L-glutamate + ATP -> ADP + L-gamma-glutamyl phosphate + 2 H+_p+1  (cytoplasm)
   Genes: YALI1_A20176g [YALI1A20176g]

9. glutamate-5-semialdehyde dehydrogenase, EC 1.2.1.41
   3 H+_p+1 + NADPH + L-gamma-glutamyl phosphate -> phosphate + NADP(+)_C21H28N7O17P3 + L-glutamic 5-semialdehyde  (cytoplasm)
   Genes: COBRAProtein366 [YALI1E35815g]

10. L-glutamate 5-semialdehyde dehydratase
   L-glutamic 5-semialdehyde <-> H+_p+1 + H2O + 1-pyrroline-5-carboxylate  (cytoplasm)

11. L-hydroxyproline reductase (NADP), EC 1.5.1.2
   4 H+_p+1 + NADPH + 1-pyrroline-3-hydroxy-5-carboxylic acid -> NADP(+)_C21H28N7O17P3 + L-proline + H2O  (cytoplasm)
   Genes: YALI1_B18955g [YALI1B18955g]

12. ornithine decarboxylase, EC 4.1.1.17
   H+_p+1 + ornithine -> CO2 + putrescine  (cytoplasm)
   Genes: YALI1_B15015g [YALI1B15015g]

13. pyrroline-5-carboxylate reductase, EC 1.5.1.2
   2 H+_p+1 + NADPH + 1-pyrroline-5-carboxylate -> NADP(+)_C21H28N7O17P3 + L-proline  (cytoplasm)
   Genes: YALI1_B18955g [YALI1B18955g]

14. L-Glutamate 5-semialdehyde:NAD+ oxidoreductase, EC 1.5.1.12, 1.2.1.88
   H2O + NAD + L-glutamic 5-semialdehyde -> L-glutamate + NADH  (cytoplasm)
   Genes: YALI1_B12993g [YALI1B12993g]

15. argininosuccinate synthase, EC 6.3.4.5
   ATP + L-aspartate + L-citrulline <-> AMP + diphosphate + (N(omega)-L-arginino)succinic acid  (cytoplasm)

16. ornithine transaminase, EC 2.6.1.13
   2-oxoglutarate + ornithine -> L-glutamate + L-glutamic 5-semialdehyde + H+_p+1  (cytoplasm)
   Genes: YALI1_C05908g [YALI1C05908g]

17. Aminobutyraldehyde dehydrogenase, EC 1.2.1.3, 1.2.1.-, 1.2.1.19
   H2O + NAD + 4-aminobutanal -> NADH + gamma-aminobutyrate + H+_p+1  (mitochondria)
   Genes: YALI1_C04093g [YALI1C04093g] or YALI1_D10197g [YALI1D10197g] or COBRAProtein147 [YALI1E00588g] or YALI1_F06858g [YALI1F06858g]

18. acteylornithine transaminase, EC 2.6.1.11
   L-glutamate + 2-acetamido-5-oxopentanoate + H+_p+1 -> 2-oxoglutarate + N(2)-acetyl-L-ornithine  (mitochondria)
   Genes: COBRAProtein98 [YALI1D29419g]

19. L-erythro-4-hydroxyglutamate:2-oxoglutarate aminotransferase, EC 2.6.1.23, 2.6.1.1
   2-oxoglutarate + erythro-4-hydroxy-L-glutamic acid -> L-glutamate + 4-hydroxy-2-oxoglutarate + 2 H+_p+1  (mitochondria)
   Genes: YALI1_B03198g [YALI1B03198g] or YALI1_F36966g [YALI1F36966g]

20. L-1-pyrroline-3-hydroxy-5-carboxylate dehydrogenase, EC 1.2.1.88
   2 H2O + NAD + 1-pyrroline-3-hydroxy-5-carboxylic acid + H+_p+1 -> NADH + erythro-4-hydroxy-L-glutamic acid  (mitochondria)
   Genes: YALI1_B12993g [YALI1B12993g]

21. L-4-hydroxyglutamate semialdehyde dehydrogenase, EC 1.5.1.12, 1.2.1.88
   H2O + NAD + L-4-hydroxyglutamic semialdehyde <-> NADH + erythro-4-hydroxy-L-glutamic acid  (mitochondria)
   Genes: YALI1_B12993g [YALI1B12993g]

22. ornithine transacetylase, EC 2.3.1.35, 2.3.1.1
   L-glutamate + N(2)-acetyl-L-ornithine + H+_p+1 -> N-acetyl-L-glutamate + ornithine  (mitochondria)
   Genes: COBRAProtein499 [YALI1E16002g]

23. acetylglutamate kinase, EC 2.7.2.8
   ATP + N-acetyl-L-glutamate -> ADP + N-acetyl-L-gamma-glutamyl phosphate  (mitochondria)
   Genes: YALI1_B22853g [YALI1B22853g]

24. N-acetyl-g-glutamyl-phosphate reductase, EC 1.2.1.38
   NADPH + N-acetyl-L-gamma-glutamyl phosphate -> phosphate + NADP(+)_C21H28N7O17P3 + 2-acetamido-5-oxopentanoate  (mitochondria)
   Genes: YALI1_B22853g [YALI1B22853g]

25. N-acteylglutamate synthase, EC 2.3.1.1, 2.3.1.35
   L-glutamate + acetyl-CoA -> CoA + N-acetyl-L-glutamate  (mitochondria)
   Genes: COBRAProtein498 [YALI1B21356g] or COBRAProtein499 [YALI1E16002g]

26. L-erythro-4-hydroxyglutamate:2-oxoglutarate aminotransferase, EC 2.6.1.23, 2.6.1.1
   2-oxoglutarate + erythro-4-hydroxy-L-glutamic acid -> L-glutamate + 4-hydroxy-2-oxoglutarate + 2 H+_p+1  (cytoplasm)
   Genes: YALI1_B03198g [YALI1B03198g] or YALI1_F36966g [YALI1F36966g]

27. L-erythro-4-hydroxyglutamate:2-oxoglutarate aminotransferase, EC 2.6.1.23, 2.6.1.1
   2-oxoglutarate + erythro-4-hydroxy-L-glutamic acid -> L-glutamate + 4-hydroxy-2-oxoglutarate + 2 H+_p+1  (peroxisome)
   Genes: YALI1_B03198g [YALI1B03198g] or YALI1_F36966g [YALI1F36966g]

28. proline oxidase (NAD), EC 1.5.99.8, 1.5.5.2
   FAD + L-proline -> 1-pyrroline-5-carboxylate + FADH2 + H+_p+1  (mitochondria)
   Genes: YALI1_B12966g [YALI1B12966g]

29. spermine synthase, EC 2.5.1.16
   S-adenosylmethioninamine + spermidine -> H+_p+1 + 5'-S-methyl-5'-thioadenosine + spermine  (cytoplasm)
   Genes: YALI1_E05701g [YALI1E05701g] or YALI1_E39295g [YALI1E39295g]

30. 4-aminobutanal:NAD+ 1-oxidoreductase; 4-aminobutyraldehyde:NAD+ oxidoreductase
   H2O + NAD + 4-Aminobutyraldehyde -> NADH + 4-Aminobutanoate + 2 H+_p+1  (cytoplasm)
   Genes: YALI1_B02194g [YALI1B02194g] or YALI1_C04093g [YALI1C04093g] or COBRAProtein147 [YALI1E00588g] or YALI1_F31215g [YALI1F31215g]

31. Agmatine amidinohydrolase, EC 3.5.3.1, 3.5.3.11
   H2O + Agmatine -> urea + putrescine  (cytoplasm)
   Genes: YALI1_E05074g [YALI1E05074g]

Subsystem: Arginine and proline metabolism